Pathway: Metabolic pathways - Campylobacter insulaenigrae (part 2 of 4)
KEGG pathway cis01100
Organism: Campylobacter insulaenigrae (Prokaryotes > Bacteria > Campylobacterota > Campylobacter)
The steps and any description are KEGG's general ones. This genome's genes are matched to them by orthology.

[GDP-DDmanHep biosynthesis, sedoheptulose-7P => GDP-DDmanHep (module M01028, complete in this genome)]
Step 3: D-glycero-alpha-D-manno-Heptose 1,7-bisphosphate <=> D-glycero-alpha-D-manno-Heptose 1-phosphate. D-glycero-alpha-D-manno-Heptose 1,7-bisphosphate + H2O <=> D-glycero-alpha-D-manno-Heptose 1-phosphate + Orthophosphate (R09771, EC 3.1.3.83). Catalysed by D-glycero-D-manno-heptose 1,7-bisphosphate phosphatase: gmhB.
Step 4: D-glycero-alpha-D-manno-Heptose 1-phosphate <=> GDP-D-glycero-alpha-D-manno-heptose. D-glycero-alpha-D-manno-Heptose 1-phosphate + GTP <=> GDP-D-glycero-alpha-D-manno-heptose + Diphosphate (R09772, EC 2.7.7.71). Catalysed by D-glycero-alpha-D-manno-heptose 1-phosphate guanylyltransferase: CINS_0294.

[Serine biosynthesis, glycerate-3P => serine (module M00020, complete in this genome)]
Step 1: 3-Phospho-D-glycerate <=> 3-Phosphonooxypyruvate. 3-Phospho-D-glycerate + NAD+ <=> 3-Phosphonooxypyruvate + NADH + H+ (R01513, EC 1.1.1.95). Catalysed by D-3-phosphoglycerate dehydrogenase / 2-oxoglutarate reductase: serA (CINS_1150).
Step 2: 3-Phosphonooxypyruvate <=> O-Phospho-L-serine. O-Phospho-L-serine + 2-Oxoglutarate <=> 3-Phosphonooxypyruvate + L-Glutamate (R04173, EC 2.6.1.52). Catalysed by phosphoserine aminotransferase: serC (CINS_1298).
Step 3: O-Phospho-L-serine <=> L-Serine. O-Phospho-L-serine + H2O <=> L-Serine + Orthophosphate (R00582, EC 3.1.3.3). Catalysed by phosphoserine phosphatase: serB (CINS_1315).

[Dissimilatory nitrate reduction, nitrate => ammonia (module M00530, complete in this genome)]
Step 1: Nitrate <=> Nitrite. Nitrite + Acceptor + H2O <=> Nitrate + Reduced acceptor (R00798, EC 1.7.99.-). Catalysed by nitrate reductase (cytochrome): napA (CINS_0982); nitrate reductase (cytochrome), electron transfer subunit: napB (CINS_0979). Alternatively: 2 Ferrocytochrome + Nitrate <=> 2 Ferricytochrome + Nitrite + H2O (R03071, EC 1.9.6.1). Catalysed by nitrate reductase (cytochrome): napA.
Step 2: Nitrite <=> Ammonia. Ammonia + 2 H2O + 6 Ferricytochrome c <=> Nitrite + 6 Ferrocytochrome c + 6 H+ (R05712, EC 1.7.2.2). Catalysed by nitrite reductase (cytochrome c-552): nrfA (CINS_0988); cytochrome c nitrite reductase small subunit: nrfH (CINS_0987).

[Phosphatidylethanolamine (PE) biosynthesis, PA => PS => PE (module M00093, complete in this genome)]
Step 1: Phosphatidate <=> CDP-diacylglycerol. CTP + Phosphatidate <=> Diphosphate + CDP-diacylglycerol (R01799, EC 2.7.7.41). Catalysed by phosphatidate cytidylyltransferase: cdsA (CINS_1471).
Step 2: CDP-diacylglycerol <=> Phosphatidylserine. CDP-diacylglycerol + L-Serine <=> CMP + Phosphatidylserine (R01800, EC 2.7.8.8). Catalysed by CDP-diacylglycerol---serine O-phosphatidyltransferase: pssA (CINS_1228).
Step 3: Phosphatidylserine <=> Phosphatidylethanolamine. Phosphatidylserine <=> Phosphatidylethanolamine + CO2 (R02055, EC 4.1.1.65). Catalysed by phosphatidylserine decarboxylase: psd (CINS_0495), CINS_1227.

[UDP-BacNAc4NAc biosynthesis, UDP-GlcNAc => UDP-BacNAc4NAc (module M01010, complete in this genome)]
Step 1: UDP-N-acetyl-alpha-D-glucosamine <=> UDP-2-acetamido-4-dehydro-2,6-dideoxyglucose. UDP-N-acetyl-alpha-D-glucosamine <=> UDP-2-acetamido-4-dehydro-2,6-dideoxyglucose + H2O (R10266, EC 4.2.1.135). Catalysed by UDP-N-acetylglucosamine 4,6-dehydratase: pglF (CINS_1223).
Step 2: UDP-2-acetamido-4-dehydro-2,6-dideoxyglucose <=> UDP-2-acetamido-4-amino-2,4,6-trideoxy-alpha-D-glucose. UDP-2-acetamido-4-amino-2,4,6-trideoxy-alpha-D-glucose + 2-Oxoglutarate <=> UDP-2-acetamido-4-dehydro-2,6-dideoxyglucose + L-Glutamate (R04529, EC 2.6.1.34). Catalysed by UDP-N-acetylbacillosamine transaminase: pglE (CINS_1222).
Step 3: UDP-2-acetamido-4-amino-2,4,6-trideoxy-alpha-D-glucose <=> UDP-N,N'-diacetylbacillosamine. UDP-2-acetamido-4-amino-2,4,6-trideoxy-alpha-D-glucose + Acetyl-CoA <=> UDP-N,N'-diacetylbacillosamine + CoA (R10099, EC 2.3.1.203). Catalysed by UDP-N-acetylbacillosamine N-acetyltransferase: pglD (CINS_1221).

[CMP-Leg5Ac7Ac biosynthesis, UDP-BacNAc4NAc => CMP-Leg5Ac7Ac (module M01011, complete in this genome)]
Step 1: UDP-N,N'-diacetylbacillosamine <=> 2,4-Diacetamido-2,4,6-trideoxy-D-mannopyranose. UDP-N,N'-diacetylbacillosamine + H2O <=> UDP + 2,4-Diacetamido-2,4,6-trideoxy-D-mannopyranose (R10187, EC 3.2.1.184). Catalysed by GDP/UDP-N,N'-diacetylbacillosamine 2-epimerase (hydrolysing): legG (CINS_1193).
Step 2: 2,4-Diacetamido-2,4,6-trideoxy-D-mannopyranose <=> N,N'-Diacetyllegionaminate. 2,4-Diacetamido-2,4,6-trideoxy-D-mannopyranose + Phosphoenolpyruvate + H2O <=> N,N'-Diacetyllegionaminate + Orthophosphate (R10304, EC 2.5.1.101). Catalysed by N,N'-diacetyllegionaminate synthase: legI (CINS_1194).
Step 3: N,N'-Diacetyllegionaminate <=> CMP-N,N'-diacetyllegionaminate. CTP + N,N'-Diacetyllegionaminate <=> CMP-N,N'-diacetyllegionaminate + Diphosphate (R10182, EC 2.7.7.82). Catalysed by CMP-N,N'-diacetyllegionaminic acid synthase: legF (CINS_1190).

[Phosphate acetyltransferase-acetate kinase pathway, acetyl-CoA => acetate (module M00579, complete in this genome)]
Step 1: Acetyl-CoA <=> Acetyl phosphate. Acetyl-CoA + Orthophosphate <=> CoA + Acetyl phosphate (R00230, EC 2.3.1.8). Catalysed by phosphate acetyltransferase: pta (CINS_0614).
Step 2: Acetyl phosphate <=> Acetate. ATP + Acetate <=> ADP + Acetyl phosphate (R00315, EC 2.7.2.1). Catalysed by acetate kinase: ackA (CINS_0615).

[Proline degradation, proline => glutamate (module M00970, complete in this genome)]
Step 1: L-Proline <=> (S)-1-Pyrroline-5-carboxylate. L-Proline + Quinone <=> (S)-1-Pyrroline-5-carboxylate + Hydroquinone (R01253, EC 1.5.5.2). Catalysed by RHH-type transcriptional regulator, proline utilization regulon repressor / proline dehydrogenase / delta 1-pyrroline-5-carboxylate dehydrogenase: putA (CINS_0349).
Step 2: (S)-1-Pyrroline-5-carboxylate <=> L-Glutamate 5-semialdehyde. L-Glutamate 5-semialdehyde <=> (S)-1-Pyrroline-5-carboxylate + H2O (R03314). Non-enzymatic.
Step 3: L-Glutamate 5-semialdehyde <=> L-Glutamate. L-Glutamate 5-semialdehyde + NADP+ + H2O <=> L-Glutamate + NADPH + H+ (R13148, EC 1.2.1.88). Catalysed by RHH-type transcriptional regulator, proline utilization regulon repressor / proline dehydrogenase / delta 1-pyrroline-5-carboxylate dehydrogenase: putA.

[De novo purine biosynthesis, PRPP + glutamine => IMP (module M00048, partly present)]
Step 1: 5-Phospho-alpha-D-ribose 1-diphosphate + L-Glutamine <=> 5-Phosphoribosylamine. 5-Phosphoribosylamine + Diphosphate + L-Glutamate <=> L-Glutamine + 5-Phospho-alpha-D-ribose 1-diphosphate + H2O (R01072, EC 2.4.2.14). Catalysed by amidophosphoribosyltransferase: purF (CINS_1353).
Step 2: 5-Phosphoribosylamine <=> 5'-Phosphoribosylglycinamide. ATP + 5-Phosphoribosylamine + Glycine <=> ADP + Orthophosphate + 5'-Phosphoribosylglycinamide (R04144, EC 6.3.4.13). Catalysed by phosphoribosylamine---glycine ligase: purD (CINS_0569).
Step 3: 5'-Phosphoribosylglycinamide <=> 5'-Phosphoribosyl-N-formylglycinamide. 10-Formyltetrahydrofolate + 5'-Phosphoribosylglycinamide <=> Tetrahydrofolate + 5'-Phosphoribosyl-N-formylglycinamide (R04325, EC 2.1.2.2). Catalysed by phosphoribosylglycinamide formyltransferase 1: purN (CINS_1415).
Step 4: 5'-Phosphoribosyl-N-formylglycinamide <=> 2-(Formamido)-N1-(5'-phosphoribosyl)acetamidine. ATP + 5'-Phosphoribosyl-N-formylglycinamide + L-Glutamine + H2O <=> ADP + Orthophosphate + 2-(Formamido)-N1-(5'-phosphoribosyl)acetamidine + L-Glutamate (R04463, EC 6.3.5.3). Catalysed by phosphoribosylformylglycinamidine synthase subunit PurS: purS (CINS_0687); phosphoribosylformylglycinamidine synthase subunit PurQ / glutaminase: purQ (CINS_0686); phosphoribosylformylglycinamidine synthase subunit PurL: purL (CINS_0467).
Step 5: 2-(Formamido)-N1-(5'-phosphoribosyl)acetamidine <=> Aminoimidazole ribotide. ATP + 2-(Formamido)-N1-(5'-phosphoribosyl)acetamidine <=> ADP + Orthophosphate + Aminoimidazole ribotide (R04208, EC 6.3.3.1). Catalysed by phosphoribosylformylglycinamidine cyclo-ligase: purM (CINS_0054).
Step 6: Aminoimidazole ribotide <=> 5-Carboxyamino-1-(5-phospho-D-ribosyl)imidazole. Reaction R07404. No gene is listed for this step.
Step 7: 5-Carboxyamino-1-(5-phospho-D-ribosyl)imidazole <=> 1-(5-Phospho-D-ribosyl)-5-amino-4-imidazolecarboxylate (R07405, EC 5.4.99.18). Catalysed by 5-(carboxyamino)imidazole ribonucleotide mutase: purE (CINS_0968).
Step 8: 1-(5-Phospho-D-ribosyl)-5-amino-4-imidazolecarboxylate <=> 1-(5'-Phosphoribosyl)-5-amino-4-(N-succinocarboxamide)-imidazole. ATP + 1-(5-Phospho-D-ribosyl)-5-amino-4-imidazolecarboxylate + L-Aspartate <=> ADP + Orthophosphate + 1-(5'-Phosphoribosyl)-5-amino-4-(N-succinocarboxamide)-imidazole (R04591, EC 6.3.2.6). Catalysed by phosphoribosylaminoimidazole-succinocarboxamide synthase: purC (CINS_0688).
Step 9: 1-(5'-Phosphoribosyl)-5-amino-4-(N-succinocarboxamide)-imidazole <=> 1-(5'-Phosphoribosyl)-5-amino-4-imidazolecarboxamide. 1-(5'-Phosphoribosyl)-5-amino-4-(N-succinocarboxamide)-imidazole <=> Fumarate + 1-(5'-Phosphoribosyl)-5-amino-4-imidazolecarboxamide (R04559, EC 4.3.2.2). Catalysed by adenylosuccinate lyase: purB.
Step 10: 1-(5'-Phosphoribosyl)-5-amino-4-imidazolecarboxamide <=> 1-(5'-Phosphoribosyl)-5-formamido-4-imidazolecarboxamide. 10-Formyltetrahydrofolate + 1-(5'-Phosphoribosyl)-5-amino-4-imidazolecarboxamide <=> Tetrahydrofolate + 1-(5'-Phosphoribosyl)-5-formamido-4-imidazolecarboxamide (R04560, EC 2.1.2.3). Catalysed by phosphoribosylaminoimidazolecarboxamide formyltransferase / IMP cyclohydrolase: purH (CINS_0465).
Step 11: 1-(5'-Phosphoribosyl)-5-formamido-4-imidazolecarboxamide <=> IMP. IMP + H2O <=> 1-(5'-Phosphoribosyl)-5-formamido-4-imidazolecarboxamide (R01127, EC 3.5.4.10). Catalysed by phosphoribosylaminoimidazolecarboxamide formyltransferase / IMP cyclohydrolase: purH.

[Tetrahydrofolate biosynthesis, GTP => THF (module M00126, partly present)]
Step 1: GTP <=> Formamidopyrimidine nucleoside triphosphate. Reaction R00428 (folE, CINS_0965), as in step 1 of module M00988.
Step 2: Formamidopyrimidine nucleoside triphosphate <=> 2,5-Diaminopyrimidine nucleoside triphosphate. Reaction R05046 (folE, CINS_0965), as in step 2 of module M00988.
Step 3: 2,5-Diaminopyrimidine nucleoside triphosphate <=> 2,5-Diamino-6-(5'-triphosphoryl-3',4'-trihydroxy-2'-oxopentyl)-amino-4-oxopyrimidine. Reaction R05048 (folE, CINS_0965), as in step 3 of module M00988.
Step 4: 2,5-Diamino-6-(5'-triphosphoryl-3',4'-trihydroxy-2'-oxopentyl)-amino-4-oxopyrimidine <=> 7,8-Dihydroneopterin 3'-triphosphate. Reaction R04639 (folE, CINS_0965), as in step 4 of module M00988.
Step 5: 7,8-Dihydroneopterin 3'-triphosphate <=> Dihydroneopterin phosphate. Reaction R04638. No gene is listed for this step.
Step 6: Dihydroneopterin phosphate <=> 7,8-Dihydroneopterin. Reaction R04621. No gene is listed for this step.
Step 7: 7,8-Dihydroneopterin <=> 6-(Hydroxymethyl)-7,8-dihydropterin. 7,8-Dihydroneopterin <=> Glycolaldehyde + 6-(Hydroxymethyl)-7,8-dihydropterin (R03504, EC 4.1.2.25). Catalysed by 7,8-dihydroneopterin aldolase/epimerase/oxygenase: folB (CINS_0164).
Step 8: 6-(Hydroxymethyl)-7,8-dihydropterin <=> 6-Hydroxymethyl-7,8-dihydropterin diphosphate. ATP + 6-(Hydroxymethyl)-7,8-dihydropterin <=> AMP + 6-Hydroxymethyl-7,8-dihydropterin diphosphate (R03503, EC 2.7.6.3). Catalysed by 2-amino-4-hydroxy-6-hydroxymethyldihydropteridine diphosphokinase: folK (CINS_0223).
Step 9: From the product of step 7: 6-(Hydroxymethyl)-7,8-dihydropterin <=> Dihydropteroate. 6-(Hydroxymethyl)-7,8-dihydropterin + 4-Aminobenzoate <=> Dihydropteroate + H2O (R03066, EC 2.5.1.15). Catalysed by dihydropteroate synthase: folP (CINS_0652).
Step 10: From the product of step 8: 6-Hydroxymethyl-7,8-dihydropterin diphosphate <=> Dihydropteroate. 6-Hydroxymethyl-7,8-dihydropterin diphosphate + 4-Aminobenzoate <=> Diphosphate + Dihydropteroate (R03067, EC 2.5.1.15). Catalysed by dihydropteroate synthase: folP.
Step 11: Dihydropteroate <=> Dihydrofolate. ATP + Dihydropteroate + L-Glutamate <=> ADP + Orthophosphate + Dihydrofolate (R02237, EC 6.3.2.12, 6.3.2.17). Catalysed by dihydrofolate synthase / folylpolyglutamate synthase: folC (CINS_1006).
Step 12: Dihydrofolate <=> Tetrahydrofolate. Reaction R00936 or R00939. No gene is listed for this step.

[KDO2-lipid A biosynthesis, Raetz pathway, LpxL-LpxM type (module M00060, partly present)]
Step 1: UDP-N-acetyl-alpha-D-glucosamine <=> UDP-3-O-(3-hydroxytetradecanoyl)-N-acetylglucosamine. (3R)-3-Hydroxytetradecanoyl-[acyl-carrier protein] + UDP-N-acetyl-alpha-D-glucosamine <=> Acyl-carrier protein + UDP-3-O-(3-hydroxytetradecanoyl)-N-acetylglucosamine (R04567, EC 2.3.1.129). Catalysed by UDP-N-acetylglucosamine acyltransferase: lpxA (CINS_1344).
Step 2: UDP-3-O-(3-hydroxytetradecanoyl)-N-acetylglucosamine <=> UDP-3-O-(3-hydroxytetradecanoyl)-D-glucosamine. UDP-3-O-(3-hydroxytetradecanoyl)-N-acetylglucosamine + H2O <=> UDP-3-O-(3-hydroxytetradecanoyl)-D-glucosamine + Acetate (R04587, EC 3.5.1.108). Catalysed by UDP-3-O-[3-hydroxymyristoyl] N-acetylglucosamine deacetylase: lpxC (CINS_0208).
Step 3: UDP-3-O-(3-hydroxytetradecanoyl)-D-glucosamine <=> UDP-2,3-bis(3-hydroxytetradecanoyl)glucosamine. UDP-3-O-(3-hydroxytetradecanoyl)-D-glucosamine + (3R)-3-Hydroxytetradecanoyl-[acyl-carrier protein] <=> UDP-2,3-bis(3-hydroxytetradecanoyl)glucosamine + Acyl-carrier protein (R04550, EC 2.3.1.191). Catalysed by UDP-3-O-[3-hydroxymyristoyl] glucosamine N-acyltransferase: lpxD (CINS_0791).
Step 4: UDP-2,3-bis(3-hydroxytetradecanoyl)glucosamine <=> Lipid X. UDP-2,3-bis(3-hydroxytetradecanoyl)glucosamine + H2O <=> UMP + Lipid X (R04549, EC 3.6.1.54). Catalysed by UDP-2,3-diacylglucosamine hydrolase: lpxH (CINS_1319).
Step 5: UDP-2,3-bis(3-hydroxytetradecanoyl)glucosamine + Lipid X <=> Lipid A disaccharide. UDP-2,3-bis(3-hydroxytetradecanoyl)glucosamine + Lipid X <=> UDP + Lipid A disaccharide (R04606, EC 2.4.1.182). Catalysed by lipid-A-disaccharide synthase: lpxB (CINS_1322).
Step 6: Lipid A disaccharide <=> 2,3,2'3'-Tetrakis(3-hydroxytetradecanoyl)-D-glucosaminyl-1,6-beta-D-glucosamine 1,4'-bisphosphate. ATP + Lipid A disaccharide <=> ADP + 2,3,2'3'-Tetrakis(3-hydroxytetradecanoyl)-D-glucosaminyl-1,6-beta-D-glucosamine 1,4'-bisphosphate (R04657, EC 2.7.1.130). Catalysed by tetraacyldisaccharide 4'-kinase: lpxK (CINS_0868).
Step 7: 2,3,2'3'-Tetrakis(3-hydroxytetradecanoyl)-D-glucosaminyl-1,6-beta-D-glucosamine 1,4'-bisphosphate <=> 3-Deoxy-D-manno-octulosonyl-lipid IV(A). 2,3,2'3'-Tetrakis(3-hydroxytetradecanoyl)-D-glucosaminyl-1,6-beta-D-glucosamine 1,4'-bisphosphate + CMP-3-deoxy-D-manno-octulosonate <=> 3-Deoxy-D-manno-octulosonyl-lipid IV(A) + CMP (R04658, EC 2.4.99.12). Catalysed by 3-deoxy-D-manno-octulosonic-acid transferase: kdtA (CINS_0963).
Step 8: 3-Deoxy-D-manno-octulosonyl-lipid IV(A) <=> KDO2-lipid IVA. 3-Deoxy-D-manno-octulosonyl-lipid IV(A) + CMP-3-deoxy-D-manno-octulosonate <=> KDO2-lipid IVA + CMP (R05074, EC 2.4.99.13). Catalysed by 3-deoxy-D-manno-octulosonic-acid transferase: kdtA.
Step 9: KDO2-lipid IVA <=> Lauroyl-KDO2-lipid IV(A). Dodecanoyl-[acyl-carrier protein] + KDO2-lipid IVA <=> Lauroyl-KDO2-lipid IV(A) + Acyl-carrier protein (R05146, EC 2.3.1.241). Catalysed by Kdo2-lipid IVA lauroyltransferase/acyltransferase: waaM (CINS_1211).
Step 10: Lauroyl-KDO2-lipid IV(A) <=> KDO2-lipid A. Reaction R05075. No gene is listed for this step.

[Lysine biosynthesis, succinyl-DAP pathway, aspartate => lysine (module M00016, partly present)]
Step 1: L-Aspartate <=> 4-Phospho-L-aspartate. Reaction R00480 (lysC), as in step 1 of module M00018.
Step 2: 4-Phospho-L-aspartate <=> L-Aspartate 4-semialdehyde. Reaction R02291 (asd), as in step 2 of module M00018.
Step 3: L-Aspartate 4-semialdehyde <=> (2S,4S)-4-Hydroxy-2,3,4,5-tetrahydrodipicolinate. L-Aspartate 4-semialdehyde + Pyruvate <=> (2S,4S)-4-Hydroxy-2,3,4,5-tetrahydrodipicolinate + H2O (R10147, EC 4.3.3.7). Catalysed by 4-hydroxy-tetrahydrodipicolinate synthase: dapA (CINS_0601).
Step 4: (2S,4S)-4-Hydroxy-2,3,4,5-tetrahydrodipicolinate <=> 2,3,4,5-Tetrahydrodipicolinate. 2,3,4,5-Tetrahydrodipicolinate + NAD+ + H2O <=> (2S,4S)-4-Hydroxy-2,3,4,5-tetrahydrodipicolinate + NADH + H+ (R04198, EC 1.17.1.8). Catalysed by 4-hydroxy-tetrahydrodipicolinate reductase: dapB (CINS_1354). Alternatively: 2,3,4,5-Tetrahydrodipicolinate + NADP+ + H2O <=> (2S,4S)-4-Hydroxy-2,3,4,5-tetrahydrodipicolinate + NADPH + H+ (R04199, EC 1.17.1.8). Catalysed by 4-hydroxy-tetrahydrodipicolinate reductase: dapB.
Step 5: 2,3,4,5-Tetrahydrodipicolinate <=> N-Succinyl-2-L-amino-6-oxoheptanedioate. Succinyl-CoA + 2,3,4,5-Tetrahydrodipicolinate + H2O <=> CoA + N-Succinyl-2-L-amino-6-oxoheptanedioate (R04365, EC 2.3.1.117). Catalysed by 2,3,4,5-tetrahydropyridine-2,6-dicarboxylate N-succinyltransferase: dapD (CINS_0243).
Step 6: N-Succinyl-2-L-amino-6-oxoheptanedioate <=> N-Succinyl-LL-2,6-diaminoheptanedioate. Reaction R04475. No gene is listed for this step.
Step 7: N-Succinyl-LL-2,6-diaminoheptanedioate <=> LL-2,6-Diaminoheptanedioate. N-Succinyl-LL-2,6-diaminoheptanedioate + H2O <=> Succinate + LL-2,6-Diaminoheptanedioate (R02734, EC 3.5.1.18). Catalysed by succinyl-diaminopimelate desuccinylase: dapE (CINS_1113).
Step 8: LL-2,6-Diaminoheptanedioate <=> meso-2,6-Diaminoheptanedioate (R02735, EC 5.1.1.7). Catalysed by diaminopimelate epimerase: dapF (CINS_0056).
Step 9: meso-2,6-Diaminoheptanedioate <=> L-Lysine. meso-2,6-Diaminoheptanedioate <=> L-Lysine + CO2 (R00451, EC 4.1.1.20). Catalysed by diaminopimelate decarboxylase: lysA (CINS_1310).

[Riboflavin biosynthesis, plants and bacteria, GTP => riboflavin/FMN/FAD (module M00125, partly present)]
Step 1: GTP <=> 2,5-Diamino-6-(5-phospho-D-ribosylamino)pyrimidin-4(3H)-one. GTP + 4 H2O <=> Formate + 2,5-Diamino-6-(5-phospho-D-ribosylamino)pyrimidin-4(3H)-one + 2 Orthophosphate (R00425, EC 3.5.4.25). Catalysed by GTP cyclohydrolase II: ribA (CINS_1088); 3,4-dihydroxy 2-butanone 4-phosphate synthase / GTP cyclohydrolase II: ribAB (CINS_0525).
Step 2: 2,5-Diamino-6-(5-phospho-D-ribosylamino)pyrimidin-4(3H)-one <=> 5-Amino-6-(5'-phosphoribosylamino)uracil. 2,5-Diamino-6-(5-phospho-D-ribosylamino)pyrimidin-4(3H)-one + H2O <=> 5-Amino-6-(5'-phosphoribosylamino)uracil + Ammonia (R03459, EC 3.5.4.26). Catalysed by diaminohydroxyphosphoribosylaminopyrimidine deaminase / 5-amino-6-(5-phosphoribosylamino)uracil reductase: ribD (CINS_0219).
Step 3: 5-Amino-6-(5'-phosphoribosylamino)uracil <=> 5-Amino-6-(5'-phospho-D-ribitylamino)uracil. 5-Amino-6-(5'-phospho-D-ribitylamino)uracil + NADP+ <=> 5-Amino-6-(5'-phosphoribosylamino)uracil + NADPH + H+ (R03458, EC 1.1.1.193). Catalysed by diaminohydroxyphosphoribosylaminopyrimidine deaminase / 5-amino-6-(5-phosphoribosylamino)uracil reductase: ribD.
Step 4: 5-Amino-6-(5'-phospho-D-ribitylamino)uracil <=> 5-Amino-6-(1-D-ribitylamino)uracil. Reaction R07280. No gene is listed for this step.
Step 5: New starting compound: D-Ribulose 5-phosphate <=> L-3,4-Dihydroxybutan-2-one 4-phosphate. D-Ribulose 5-phosphate <=> L-3,4-Dihydroxybutan-2-one 4-phosphate + Formate (R07281, EC 4.1.99.12). Catalysed by 3,4-dihydroxy 2-butanone 4-phosphate synthase / GTP cyclohydrolase II: ribAB.
Step 6: 5-Amino-6-(1-D-ribitylamino)uracil + L-3,4-Dihydroxybutan-2-one 4-phosphate <=> 6,7-Dimethyl-8-(D-ribityl)lumazine. 5-Amino-6-(1-D-ribitylamino)uracil + L-3,4-Dihydroxybutan-2-one 4-phosphate <=> 6,7-Dimethyl-8-(D-ribityl)lumazine + 2 H2O + Orthophosphate (R04457, EC 2.5.1.78). Catalysed by 6,7-dimethyl-8-ribityllumazine synthase: ribH (CINS_0461).
Step 7: 6,7-Dimethyl-8-(D-ribityl)lumazine <=> Riboflavin. 2 6,7-Dimethyl-8-(D-ribityl)lumazine <=> Riboflavin + 5-Amino-6-(1-D-ribitylamino)uracil (R00066, EC 2.5.1.9). Catalysed by riboflavin synthase: ribE (CINS_1064).
Step 8: Riboflavin <=> FMN. ATP + Riboflavin <=> ADP + FMN (R00549, EC 2.7.1.26). Catalysed by riboflavin kinase / FMN adenylyltransferase: ribF (CINS_0655).
Step 9: FMN <=> FAD. ATP + FMN <=> Diphosphate + FAD (R00161, EC 2.7.7.2). Catalysed by riboflavin kinase / FMN adenylyltransferase: ribF.

[Glycolysis (Embden-Meyerhof pathway), glucose => pyruvate (module M00001, partly present)]
Step 1: alpha-D-Glucose <=> alpha-D-Glucose 6-phosphate. Reaction R01786 or R02189 or R09085. No gene is listed for this step.
Step 2: alpha-D-Glucose 6-phosphate <=> D-Fructose 6-phosphate (R13199, EC 5.3.1.9). Catalysed by glucose-6-phosphate isomerase: pgi (CINS_0245).
Step 3: D-Fructose 6-phosphate <=> D-Fructose 1,6-bisphosphate. Reaction R00756 or R05805. No gene is listed for this step.
Step 4: D-Fructose 1,6-bisphosphate <=> Glycerone phosphate + D-Glyceraldehyde 3-phosphate. Reaction R01068 (fbaA), as in step 7 of module M00003.
Step 5: Glycerone phosphate <=> D-Glyceraldehyde 3-phosphate. Reaction R01015 (tpiA), as in step 6 of module M00003.
Step 6: D-Glyceraldehyde 3-phosphate <=> 3-Phospho-D-glyceroyl phosphate. Reaction R01061 (gapA), as in step 5 of module M00003.
Step 7: 3-Phospho-D-glyceroyl phosphate <=> 3-Phospho-D-glycerate. Reaction R01512 (pgk), as in step 4 of module M00003.
Step 8: 3-Phospho-D-glycerate <=> 2-Phospho-D-glycerate. Reaction R01518 (pgm), as in step 3 of module M00003.
Step 9: 2-Phospho-D-glycerate <=> Phosphoenolpyruvate. Reaction R00658 (eno), as in step 2 of module M00003.
Step 10: Phosphoenolpyruvate <=> Pyruvate. ATP + Pyruvate <=> ADP + Phosphoenolpyruvate (R00200, EC 2.7.1.40). Catalysed by pyruvate kinase: pykF (CINS_0545).

[C5 isoprenoid biosynthesis, non-mevalonate pathway (module M00096, partly present)]
Step 1: D-Glyceraldehyde 3-phosphate + Pyruvate <=> 1-Deoxy-D-xylulose 5-phosphate. Pyruvate + D-Glyceraldehyde 3-phosphate <=> 1-Deoxy-D-xylulose 5-phosphate + CO2 (R05636, EC 2.2.1.7). Catalysed by 1-deoxy-D-xylulose-5-phosphate synthase: dxs (CINS_1303).
Step 2: 1-Deoxy-D-xylulose 5-phosphate <=> 2-C-Methyl-D-erythritol 4-phosphate. 2-C-Methyl-D-erythritol 4-phosphate + NADP+ <=> 1-Deoxy-D-xylulose 5-phosphate + NADPH + H+ (R05688, EC 1.1.1.267). Catalysed by 1-deoxy-D-xylulose-5-phosphate reductoisomerase: dxr (CINS_1470).
Step 3: 2-C-Methyl-D-erythritol 4-phosphate <=> 4-(Cytidine 5'-diphospho)-2-C-methyl-D-erythritol. 2-C-Methyl-D-erythritol 4-phosphate + CTP <=> 4-(Cytidine 5'-diphospho)-2-C-methyl-D-erythritol + Diphosphate (R05633, EC 2.7.7.60). Catalysed by 2-C-methyl-D-erythritol 4-phosphate cytidylyltransferase / 2-C-methyl-D-erythritol 2,4-cyclodiphosphate synthase: ispDF (CINS_0241).
Step 4: 4-(Cytidine 5'-diphospho)-2-C-methyl-D-erythritol <=> 2-Phospho-4-(cytidine 5'-diphospho)-2-C-methyl-D-erythritol. 4-(Cytidine 5'-diphospho)-2-C-methyl-D-erythritol + ATP <=> 2-Phospho-4-(cytidine 5'-diphospho)-2-C-methyl-D-erythritol + ADP (R05634, EC 2.7.1.148). Catalysed by 4-diphosphocytidyl-2-C-methyl-D-erythritol kinase: ispE (CINS_1023).
Step 5: 2-Phospho-4-(cytidine 5'-diphospho)-2-C-methyl-D-erythritol <=> 2-C-Methyl-D-erythritol 2,4-cyclodiphosphate. 2-Phospho-4-(cytidine 5'-diphospho)-2-C-methyl-D-erythritol <=> 2-C-Methyl-D-erythritol 2,4-cyclodiphosphate + CMP (R05637, EC 4.6.1.12). Catalysed by 2-C-methyl-D-erythritol 4-phosphate cytidylyltransferase / 2-C-methyl-D-erythritol 2,4-cyclodiphosphate synthase: ispDF.
Step 6: 2-C-Methyl-D-erythritol 2,4-cyclodiphosphate <=> 1-Hydroxy-2-methyl-2-butenyl 4-diphosphate. 2-C-Methyl-D-erythritol 2,4-cyclodiphosphate + 2 Reduced ferredoxin <=> 1-Hydroxy-2-methyl-2-butenyl 4-diphosphate + H2O + 2 Oxidized ferredoxin (R08689, EC 1.17.7.1). Catalysed by (E)-4-hydroxy-3-methylbut-2-enyl-diphosphate synthase: ispG (CINS_1143). Alternatively: 1-Hydroxy-2-methyl-2-butenyl 4-diphosphate + H2O + Oxidized flavodoxin <=> 2-C-Methyl-D-erythritol 2,4-cyclodiphosphate + Reduced flavodoxin (R10859, EC 1.17.7.3). Catalysed by (E)-4-hydroxy-3-methylbut-2-enyl-diphosphate synthase: ispG.
Step 7: 1-Hydroxy-2-methyl-2-butenyl 4-diphosphate <=> Isopentenyl diphosphate. 1-Hydroxy-2-methyl-2-butenyl 4-diphosphate + 2 Reduced ferredoxin + 2 H+ <=> Isopentenyl diphosphate + 2 Oxidized ferredoxin + H2O (R05884, EC 1.17.7.4). Catalysed by 4-hydroxy-3-methylbut-2-en-1-yl diphosphate reductase: ispH (CINS_1153).
Step 8: Isopentenyl diphosphate <=> Dimethylallyl diphosphate. Reaction R01123. No gene is listed for this step.

[Pimeloyl-ACP biosynthesis, BioC-BioH pathway, malonyl-ACP => pimeloyl-ACP (module M00572, partly present)]
Step 1: Malonyl-[acyl-carrier protein] <=> Malonyl-[acp] methyl ester. S-Adenosyl-L-methionine + Malonyl-[acyl-carrier protein] <=> S-Adenosyl-L-homocysteine + Malonyl-[acp] methyl ester (R09543, EC 2.1.1.197). Catalysed by malonyl-CoA O-methyltransferase: bioC (CINS_1330).
Step 2: Malonyl-[acp] methyl ester <=> 3-Ketoglutaryl-[acp] methyl ester. Malonyl-[acp] methyl ester + Malonyl-[acyl-carrier protein] <=> 3-Ketoglutaryl-[acp] methyl ester + CO2 + Acyl-carrier protein (R10115, EC 2.3.1.179). Catalysed by 3-oxoacyl-[acyl-carrier-protein] synthase II: fabF.
Step 3: 3-Ketoglutaryl-[acp] methyl ester <=> 3-Hydroxyglutaryl-[acp] methyl ester. 3-Ketoglutaryl-[acp] methyl ester + NADPH + H+ <=> 3-Hydroxyglutaryl-[acp] methyl ester + NADP+ (R10116, EC 1.1.1.100). Catalysed by 3-oxoacyl-[acyl-carrier protein] reductase: fabG (CINS_0266).
Step 4: 3-Hydroxyglutaryl-[acp] methyl ester <=> Enoylglutaryl-[acp] methyl ester. 3-Hydroxyglutaryl-[acp] methyl ester <=> Enoylglutaryl-[acp] methyl ester + H2O (R10117, EC 4.2.1.59). Catalysed by 3-hydroxyacyl-[acyl-carrier-protein] dehydratase: fabZ (CINS_1345).
Step 5: Enoylglutaryl-[acp] methyl ester <=> Glutaryl-[acp] methyl ester. Reaction R10118. No gene is listed for this step.
Step 6: Glutaryl-[acp] methyl ester <=> 3-Ketopimeloyl-[acp] methyl ester. Glutaryl-[acp] methyl ester + Malonyl-[acyl-carrier protein] <=> 3-Ketopimeloyl-[acp] methyl ester + CO2 + Acyl-carrier protein (R10119, EC 2.3.1.179). Catalysed by 3-oxoacyl-[acyl-carrier-protein] synthase II: fabF.
Step 7: 3-Ketopimeloyl-[acp] methyl ester <=> 3-Hydroxypimeloyl-[acp] methyl ester. 3-Ketopimeloyl-[acp] methyl ester + NADPH + H+ <=> 3-Hydroxypimeloyl-[acp] methyl ester + NADP+ (R10120, EC 1.1.1.100). Catalysed by 3-oxoacyl-[acyl-carrier protein] reductase: fabG.
Step 8: 3-Hydroxypimeloyl-[acp] methyl ester <=> Enoylpimeloyl-[acp] methyl ester. 3-Hydroxypimeloyl-[acp] methyl ester <=> Enoylpimeloyl-[acp] methyl ester + H2O (R10121, EC 4.2.1.59). Catalysed by 3-hydroxyacyl-[acyl-carrier-protein] dehydratase: fabZ.
Step 9: Enoylpimeloyl-[acp] methyl ester <=> Pimeloyl-[acyl-carrier protein] methyl ester. Reaction R10122. No gene is listed for this step.
Step 10: Pimeloyl-[acyl-carrier protein] methyl ester <=> Pimeloyl-[acyl-carrier protein]. Pimeloyl-[acyl-carrier protein] methyl ester + H2O <=> Pimeloyl-[acyl-carrier protein] + Methanol (R09725, EC 3.1.1.85). Catalysed by pimeloyl-[acyl-carrier protein] methyl ester esterase: CINS_1331.

[Thiamine biosynthesis, prokaryotes, AIR (+ DXP/tyrosine) => TMP/TPP (module M00127, partly present)]
Step 1: Sulfur-carrier protein <=> Adenylyl-[sulfur-carrier protein]. Sulfur-carrier protein + ATP <=> Adenylyl-[sulfur-carrier protein] + Diphosphate (R07459, EC 2.7.7.73). Catalysed by sulfur carrier protein ThiS adenylyltransferase: thiF (CINS_1110).
Step 2: Adenylyl-[sulfur-carrier protein] <=> Thiocarboxy-[sulfur-carrier protein]. Reaction R07461. No gene is listed for this step.
Step 3: New starting compound: L-Tyrosine <=> Iminoglycine. L-Tyrosine + S-Adenosyl-L-methionine + Reduced acceptor <=> Iminoglycine + 4-Cresol + 5'-Deoxyadenosine + L-Methionine + Acceptor (R10246, EC 4.1.99.19). Catalysed by 2-iminoacetate synthase: thiH (CINS_1108).
Step 4: 1-Deoxy-D-xylulose 5-phosphate + Iminoglycine + Thiocarboxy-[sulfur-carrier protein] <=> 2-[(2R,5Z)-2-Carboxy-4-methylthiazol-5(2H)-ylidene]ethyl phosphate. 1-Deoxy-D-xylulose 5-phosphate + Iminoglycine + Thiocarboxy-[sulfur-carrier protein] <=> 2-[(2R,5Z)-2-Carboxy-4-methylthiazol-5(2H)-ylidene]ethyl phosphate + Sulfur-carrier protein + 2 H2O (R10247, EC 2.8.1.10). Catalysed by thiazole synthase: thiG (CINS_1109).
Step 5: 2-[(2R,5Z)-2-Carboxy-4-methylthiazol-5(2H)-ylidene]ethyl phosphate <=> 2-(2-Carboxy-4-methylthiazol-5-yl)ethyl phosphate. Reaction R09977. No gene is listed for this step.
Step 6: New starting compound: Aminoimidazole ribotide <=> 4-Amino-2-methyl-5-(phosphooxymethyl)pyrimidine. Aminoimidazole ribotide + S-Adenosyl-L-methionine <=> 4-Amino-2-methyl-5-(phosphooxymethyl)pyrimidine + 5'-Deoxyadenosine + L-Methionine + Formate + CO (R03472, EC 4.1.99.17). Catalysed by phosphomethylpyrimidine synthase: thiC (CINS_0989).
Step 7: 4-Amino-2-methyl-5-(phosphooxymethyl)pyrimidine <=> 4-Amino-5-hydroxymethyl-2-methylpyrimidine diphosphate. ATP + 4-Amino-2-methyl-5-(phosphooxymethyl)pyrimidine <=> ADP + 4-Amino-5-hydroxymethyl-2-methylpyrimidine diphosphate (R04509, EC 2.7.4.7). Catalysed by hydroxymethylpyrimidine/phosphomethylpyrimidine kinase: thiD (CINS_1083).
Step 8: 4-Amino-5-hydroxymethyl-2-methylpyrimidine diphosphate + 2-(2-Carboxy-4-methylthiazol-5-yl)ethyl phosphate <=> Thiamin monophosphate. 4-Amino-5-hydroxymethyl-2-methylpyrimidine diphosphate + 2-(2-Carboxy-4-methylthiazol-5-yl)ethyl phosphate <=> Thiamin monophosphate + Diphosphate + CO2 (R10712, EC 2.5.1.3). Catalysed by thiamine-phosphate pyrophosphorylase: thiE (CINS_1082), CINS_1107.
Step 9: Thiamin monophosphate <=> Thiamin diphosphate. ATP + Thiamin monophosphate <=> ADP + Thiamin diphosphate (R00617, EC 2.7.4.16). Catalysed by thiamine-monophosphate kinase: thiL (CINS_0388).

[De novo pyrimidine biosynthesis, glutamine (+ PRPP) => UMP (module M00051, partly present)]
Step 1: L-Glutamine <=> Carbamoyl phosphate. 2 ATP + L-Glutamine + HCO3- + H2O <=> 2 ADP + Orthophosphate + L-Glutamate + Carbamoyl phosphate (R00575, EC 6.3.5.5). Catalysed by carbamoyl-phosphate synthase large subunit: carB (CINS_1340); carbamoyl-phosphate synthase small subunit: carA (CINS_0356).
Step 2: Carbamoyl phosphate <=> N-Carbamoyl-L-aspartate. Carbamoyl phosphate + L-Aspartate <=> Orthophosphate + N-Carbamoyl-L-aspartate (R01397, EC 2.1.3.2). Catalysed by aspartate carbamoyltransferase catalytic subunit: pyrB (CINS_1017).
Step 3: N-Carbamoyl-L-aspartate <=> (S)-Dihydroorotate. (S)-Dihydroorotate + H2O <=> N-Carbamoyl-L-aspartate (R01993, EC 3.5.2.3). Catalysed by dihydroorotase: pyrC (CINS_0046), CINS_1166.
Step 4: (S)-Dihydroorotate <=> Orotate. (S)-Dihydroorotate + Quinone <=> Orotate + Hydroquinone (R01868, EC 1.3.5.2). Catalysed by dihydroorotate dehydrogenase: pyrD (CINS_0603).
Step 5: Orotate + 5-Phospho-alpha-D-ribose 1-diphosphate <=> Orotidine 5'-phosphate. Orotidine 5'-phosphate + Diphosphate <=> Orotate + 5-Phospho-alpha-D-ribose 1-diphosphate (R01870, EC 2.4.2.10). Catalysed by orotate phosphoribosyltransferase: pyrE (CINS_1448).
Step 6: Orotidine 5'-phosphate <=> UMP. Orotidine 5'-phosphate <=> UMP + CO2 (R00965, EC 4.1.1.23). Catalysed by orotidine-5'-phosphate decarboxylase: pyrF (CINS_0463).

[Pyrimidine deoxyribonucleotide biosynthesis, UDP => dTTP (module M00938, partly present)]
Step 1: UDP <=> dUDP. Reaction R02018 (nrdA, nrdB), as in step 7 of module M00053.
Step 2: dUDP <=> dUTP. Reaction R02331 (ndk), as in step 8 of module M00053.
Step 3: dUTP <=> dUMP. Reaction R02100. No gene is listed for this step.
Step 4: dUMP <=> dTMP. 5,10-Methylenetetrahydrofolate + dUMP + NADPH + H+ <=> Tetrahydrofolate + dTMP + NADP+ (R06613, EC 2.1.1.148). Catalysed by thymidylate synthase (FAD): thyX (CINS_0012).
Step 5: dTMP <=> dTDP. ATP + dTMP <=> ADP + dTDP (R02094, EC 2.7.4.9). Catalysed by dTMP kinase: tmk (CINS_0720).
Step 6: dTDP <=> dTTP. ATP + dTDP <=> ADP + dTTP (R02093, EC 2.7.4.6). Catalysed by nucleoside-diphosphate kinase: ndk.

[Citrate cycle, second carbon oxidation, 2-oxoglutarate => oxaloacetate (module M00011, partly present)]
Step 1: 2-Oxoglutarate + Enzyme N6-(lipoyl)lysine => [Dihydrolipoyllysine-residue succinyltransferase] S-succinyldihydrolipoyllysine. Reaction R00621 then R03316 or R01700. No gene is listed for this step.
Step 2: [Dihydrolipoyllysine-residue succinyltransferase] S-succinyldihydrolipoyllysine => Succinyl-CoA + Enzyme N6-(dihydrolipoyl)lysine. Reaction R02570. No gene is listed for this step.
Step 3: Enzyme N6-(dihydrolipoyl)lysine <=> Enzyme N6-(lipoyl)lysine. Reaction R07618. No gene is listed for this step.
- Alternative to steps 1-2: 2-Oxoglutarate <=> Succinyl-CoA. 2 Reduced ferredoxin + Succinyl-CoA + CO2 + 2 H+ <=> 2 Oxidized ferredoxin + 2-Oxoglutarate + CoA (R01197, EC 1.2.7.11, 1.2.7.3). Catalysed by 2-oxoglutarate/2-oxoacid ferredoxin oxidoreductase subunit alpha: oorA (CINS_0796); 2-oxoglutarate/2-oxoacid ferredoxin oxidoreductase subunit beta: oorB (CINS_0795); 2-oxoglutarate ferredoxin oxidoreductase subunit delta: oorD (CINS_0797); 2-oxoglutarate ferredoxin oxidoreductase subunit gamma: oorC (CINS_0794).
Step 4: Succinyl-CoA <=> Succinate. Reaction R00405 or R00432 or R00727 or R10343. No gene is listed for this step.
Step 5: Succinate <=> Fumarate. Quinone + Succinate <=> Hydroquinone + Fumarate (R02164, EC 1.3.5.1). Catalysed by succinate dehydrogenase flavoprotein subunit: frdA (CINS_0328); succinate dehydrogenase iron-sulfur subunit: frdB (CINS_0329); succinate dehydrogenase subunit C: frdC (CINS_0327).
Step 6: Fumarate <=> (S)-Malate. (S)-Malate <=> Fumarate + H2O (R01082, EC 4.2.1.2). Catalysed by fumarate hydratase, class II: fumC (CINS_0403).
Step 7: (S)-Malate <=> Oxaloacetate. (S)-Malate + Quinone <=> Oxaloacetate + Hydroquinone (R00361, EC 1.1.5.4). Catalysed by malate dehydrogenase (quinone): mqo (CINS_0546).
